Reactions with no subsystem in Saccharomyces cerevisiae S288C (part 123 of 132)
Subsystem of modelSCE_HSA (edkerk/pcSecYeastSpecies), a genome-scale metabolic model of Saccharomyces cerevisiae S288C. It holds 21267 reactions and 874 genes.

20425. r_YGR148C_subunit_degradation
   201 H2O + 201 ATP + YGR148C_subunit → 201 H+ + 201 phosphate + 10 L-glutamate + 2 L-methionine + 18 L-alanine + 7 L-glutamine + 201 ADP + 3 L-aspartate + 9 L-glycine + 17 L-arginine + 4 L-asparagine + 13 L-serine + 2 L-histidine + 6 L-isoleucine + 4 L-proline + 6 L-threonine + L-tryptophan + L-tyrosine + 7 L-leucine + 29 L-lysine + 7 L-phenylalanine + 10 L-valine  (cytoplasm)

20426. YGR214W folding into c (YGR214W_folding_c)
   YGR214W_peptide → YGR214W_folding  (cytoplasm)

20427. YGR214W Misfolding (YGR214W_misfold_c)
   YGR214W_folding → YGR214W_misfolding  (cytoplasm)

20428. YGR214W Misfolding (YGR214W_degradation_misfolding_c)
   YGR214W_misfolding → YGR214W_subunit  (cytoplasm)

20429. r_YGR214W_subunit_degradation
   327 H2O + 327 ATP + YGR214W_subunit → 327 H+ + 327 phosphate + 27 L-glutamate + 3 L-methionine + 31 L-alanine + 9 L-glutamine + 327 ADP + 13 L-aspartate + 11 L-glycine + 15 L-arginine + 11 L-asparagine + 11 L-serine + L-cysteine + 5 L-histidine + 15 L-isoleucine + 16 L-proline + 17 L-threonine + 5 L-tryptophan + 6 L-tyrosine + 19 L-leucine + 7 L-lysine + 9 L-phenylalanine + 22 L-valine  (cytoplasm)

20430. YGR253C folding into c (YGR253C_folding_c)
   YGR253C_peptide → YGR253C_folding  (cytoplasm)

20431. YGR253C Misfolding (YGR253C_misfold_c)
   YGR253C_folding → YGR253C_misfolding  (cytoplasm)

20432. YGR253C Misfolding (YGR253C_degradation_misfolding_c)
   YGR253C_misfolding → YGR253C_subunit  (cytoplasm)

20433. r_YGR253C_subunit_degradation
   338 H2O + 338 ATP + YGR253C_subunit → 338 H+ + 338 phosphate + 33 L-glutamate + 7 L-methionine + 26 L-alanine + 7 L-glutamine + 338 ADP + 14 L-aspartate + 19 L-glycine + 11 L-arginine + 7 L-asparagine + 22 L-serine + 3 L-cysteine + 6 L-histidine + 15 L-isoleucine + 5 L-proline + 13 L-threonine + L-tryptophan + 8 L-tyrosine + 28 L-leucine + 15 L-lysine + 8 L-phenylalanine + 13 L-valine  (cytoplasm)

20434. YHL001W folding into c (YHL001W_folding_c)
   YHL001W_peptide → YHL001W_folding  (cytoplasm)

20435. YHL001W Misfolding (YHL001W_misfold_c)
   YHL001W_folding → YHL001W_misfolding  (cytoplasm)

20436. YHL001W Misfolding (YHL001W_degradation_misfolding_c)
   YHL001W_misfolding → YHL001W_subunit  (cytoplasm)

20437. r_YHL001W_subunit_degradation
   179 H2O + 179 ATP + YHL001W_subunit → 179 H+ + 179 phosphate + 5 L-glutamate + 3 L-methionine + 21 L-alanine + 7 L-glutamine + 179 ADP + 4 L-aspartate + 8 L-glycine + 11 L-arginine + 2 L-asparagine + 7 L-serine + L-cysteine + 8 L-isoleucine + 4 L-proline + 7 L-threonine + 4 L-tryptophan + L-tyrosine + 11 L-leucine + 17 L-lysine + 3 L-phenylalanine + 15 L-valine  (cytoplasm)

20438. YHL015W folding into c (YHL015W_folding_c)
   YHL015W_peptide → YHL015W_folding  (cytoplasm)

20439. YHL015W Misfolding (YHL015W_misfold_c)
   YHL015W_folding → YHL015W_misfolding  (cytoplasm)

20440. YHL015W Misfolding (YHL015W_degradation_misfolding_c)
   YHL015W_misfolding → YHL015W_subunit  (cytoplasm)

20441. r_YHL015W_subunit_degradation
   157 H2O + 157 ATP + YHL015W_subunit → 157 H+ + 157 phosphate + 12 L-glutamate + 3 L-methionine + 3 L-alanine + 11 L-glutamine + 157 ADP + 3 L-aspartate + 4 L-glycine + 6 L-arginine + 6 L-asparagine + 7 L-serine + 2 L-histidine + 12 L-isoleucine + 5 L-proline + 10 L-threonine + L-tryptophan + 2 L-tyrosine + 6 L-leucine + 14 L-lysine + L-phenylalanine + 14 L-valine  (cytoplasm)

20442. YHL030W folding into c (YHL030W_folding_c)
   YHL030W_peptide → YHL030W_folding  (cytoplasm)

20443. YHL030W Misfolding (YHL030W_misfold_c)
   YHL030W_folding → YHL030W_misfolding  (cytoplasm)

20444. YHL030W Misfolding (YHL030W_degradation_misfolding_c)
   YHL030W_misfolding → YHL030W_subunit  (cytoplasm)

20445. r_YHL030W_subunit_degradation
   2428 H2O + 2428 ATP + YHL030W_subunit → 2428 H+ + 2428 phosphate + 115 L-glutamate + 38 L-methionine + 107 L-alanine + 85 L-glutamine + 2428 ADP + 96 L-aspartate + 67 L-glycine + 72 L-arginine + 108 L-asparagine + 188 L-serine + 23 L-cysteine + 23 L-histidine + 158 L-isoleucine + 65 L-proline + 110 L-threonine + 17 L-tryptophan + 46 L-tyrosine + 222 L-leucine + 127 L-lysine + 93 L-phenylalanine + 109 L-valine  (cytoplasm)

20446. YHL033C folding into c (YHL033C_folding_c)
   YHL033C_peptide → YHL033C_folding  (cytoplasm)

20447. YHL033C Misfolding (YHL033C_misfold_c)
   YHL033C_folding → YHL033C_misfolding  (cytoplasm)

20448. YHL033C Misfolding (YHL033C_degradation_misfolding_c)
   YHL033C_misfolding → YHL033C_subunit  (cytoplasm)

20449. r_YHL033C_subunit_degradation
   332 H2O + 332 ATP + YHL033C_subunit → 332 H+ + 332 phosphate + 13 L-glutamate + 4 L-methionine + 35 L-alanine + 9 L-glutamine + 332 ADP + 10 L-aspartate + 13 L-glycine + 12 L-arginine + 13 L-asparagine + 11 L-serine + L-cysteine + 3 L-histidine + 10 L-isoleucine + 15 L-proline + 14 L-threonine + 2 L-tryptophan + 8 L-tyrosine + 20 L-leucine + 36 L-lysine + 7 L-phenylalanine + 21 L-valine  (cytoplasm)

20450. YHR010W folding into c (YHR010W_folding_c)
   YHR010W_peptide → YHR010W_folding  (cytoplasm)

20451. YHR010W Misfolding (YHR010W_misfold_c)
   YHR010W_folding → YHR010W_misfolding  (cytoplasm)

20452. YHR010W Misfolding (YHR010W_degradation_misfolding_c)
   YHR010W_misfolding → YHR010W_subunit  (cytoplasm)

20453. r_YHR010W_subunit_degradation
   176 H2O + 176 ATP + YHR010W_subunit → 176 H+ + 176 phosphate + 9 L-glutamate + 2 L-methionine + 12 L-alanine + 4 L-glutamine + 176 ADP + 2 L-aspartate + 8 L-glycine + 8 L-arginine + 3 L-asparagine + 6 L-serine + 6 L-histidine + 4 L-isoleucine + 6 L-proline + 6 L-threonine + L-tryptophan + 4 L-tyrosine + 7 L-leucine + 23 L-lysine + 9 L-phenylalanine + 17 L-valine  (cytoplasm)

20454. YHR021C folding into c (YHR021C_folding_c)
   YHR021C_peptide → YHR021C_folding  (cytoplasm)

20455. YHR021C Misfolding (YHR021C_misfold_c)
   YHR021C_folding → YHR021C_misfolding  (cytoplasm)

20456. YHR021C Misfolding (YHR021C_degradation_misfolding_c)
   YHR021C_misfolding → YHR021C_subunit  (cytoplasm)

20457. r_YHR021C_subunit_degradation
   106 H2O + 106 ATP + YHR021C_subunit → 106 H+ + 106 phosphate + 3 L-glutamate + 2 L-methionine + 6 L-alanine + 3 L-glutamine + 106 ADP + 2 L-aspartate + 5 L-glycine + 4 L-arginine + L-asparagine + 7 L-serine + 5 L-cysteine + 3 L-histidine + L-isoleucine + 4 L-proline + 10 L-threonine + L-tyrosine + 9 L-leucine + 7 L-lysine + 3 L-phenylalanine + 7 L-valine  (cytoplasm)

20458. YHR027C folding into c (YHR027C_folding_c)
   YHR027C_peptide → YHR027C_folding  (cytoplasm)

20459. YHR027C Misfolding (YHR027C_misfold_c)
   YHR027C_folding → YHR027C_misfolding  (cytoplasm)

20460. YHR027C Misfolding (YHR027C_degradation_misfolding_c)
   YHR027C_misfolding → YHR027C_subunit  (cytoplasm)

20461. r_YHR027C_subunit_degradation
   1290 H2O + 1290 ATP + YHR027C_subunit → 1290 H+ + 1290 phosphate + 98 L-glutamate + 24 L-methionine + 76 L-alanine + 34 L-glutamine + 1290 ADP + 76 L-aspartate + 67 L-glycine + 25 L-arginine + 40 L-asparagine + 75 L-serine + 8 L-cysteine + 22 L-histidine + 56 L-isoleucine + 32 L-proline + 54 L-threonine + 6 L-tryptophan + 31 L-tyrosine + 115 L-leucine + 63 L-lysine + 28 L-phenylalanine + 64 L-valine  (cytoplasm)

20462. YHR141C folding into c (YHR141C_folding_c)
   YHR141C_peptide → YHR141C_folding  (cytoplasm)

20463. YHR141C Misfolding (YHR141C_misfold_c)
   YHR141C_folding → YHR141C_misfolding  (cytoplasm)

20464. YHR141C Misfolding (YHR141C_degradation_misfolding_c)
   YHR141C_misfolding → YHR141C_subunit  (cytoplasm)

20465. r_YHR141C_subunit_degradation
   137 H2O + 137 ATP + YHR141C_subunit → 137 H+ + 137 phosphate + 3 L-glutamate + 2 L-methionine + 6 L-alanine + 9 L-glutamine + 137 ADP + L-aspartate + 9 L-glycine + 8 L-arginine + L-asparagine + 2 L-serine + 5 L-cysteine + 4 L-histidine + 2 L-proline + 10 L-threonine + 3 L-tyrosine + 7 L-leucine + 23 L-lysine + 5 L-phenylalanine + 7 L-valine  (cytoplasm)

20466. YHR170W folding into c (YHR170W_folding_c)
   YHR170W_peptide → YHR170W_folding  (cytoplasm)

20467. YHR170W Misfolding (YHR170W_misfold_c)
   YHR170W_folding → YHR170W_misfolding  (cytoplasm)

20468. YHR170W Misfolding (YHR170W_degradation_misfolding_c)
   YHR170W_misfolding → YHR170W_subunit  (cytoplasm)

20469. r_YHR170W_subunit_degradation
   673 H2O + 673 ATP + YHR170W_subunit → 673 H+ + 673 phosphate + 38 L-glutamate + 13 L-methionine + 32 L-alanine + 27 L-glutamine + 673 ADP + 39 L-aspartate + 19 L-glycine + 27 L-arginine + 24 L-asparagine + 32 L-serine + 13 L-cysteine + 14 L-histidine + 35 L-isoleucine + 20 L-proline + 31 L-threonine + 5 L-tryptophan + 16 L-tyrosine + 47 L-leucine + 31 L-lysine + 18 L-phenylalanine + 38 L-valine  (cytoplasm)

20470. YHR200W folding into c (YHR200W_folding_c)
   YHR200W_peptide → YHR200W_folding  (cytoplasm)

20471. YHR200W Misfolding (YHR200W_misfold_c)
   YHR200W_folding → YHR200W_misfolding  (cytoplasm)

20472. YHR200W Misfolding (YHR200W_degradation_misfolding_c)
   YHR200W_misfolding → YHR200W_subunit  (cytoplasm)

20473. r_YHR200W_subunit_degradation
   348 H2O + 348 ATP + YHR200W_subunit → 348 H+ + 348 phosphate + 25 L-glutamate + 8 L-methionine + 20 L-alanine + 24 L-glutamine + 348 ADP + 15 L-aspartate + 18 L-glycine + 14 L-arginine + 15 L-asparagine + 19 L-serine + L-cysteine + 6 L-histidine + 17 L-isoleucine + 12 L-proline + 14 L-threonine + 2 L-tyrosine + 24 L-leucine + 9 L-lysine + 12 L-phenylalanine + 14 L-valine  (cytoplasm)

20474. YHR203C folding into c (YHR203C_folding_c)
   YHR203C_peptide → YHR203C_folding  (cytoplasm)

20475. YHR203C Misfolding (YHR203C_misfold_c)
   YHR203C_folding → YHR203C_misfolding  (cytoplasm)

20476. YHR203C Misfolding (YHR203C_degradation_misfolding_c)
   YHR203C_misfolding → YHR203C_subunit  (cytoplasm)

20477. r_YHR203C_subunit_degradation
   339 H2O + 339 ATP + YHR203C_subunit → 339 H+ + 339 phosphate + 9 L-glutamate + 4 L-methionine + 15 L-alanine + 5 L-glutamine + 339 ADP + 18 L-aspartate + 24 L-glycine + 22 L-arginine + 10 L-asparagine + 8 L-serine + L-cysteine + 10 L-histidine + 16 L-isoleucine + 12 L-proline + 14 L-threonine + L-tryptophan + 9 L-tyrosine + 25 L-leucine + 27 L-lysine + 9 L-phenylalanine + 23 L-valine  (cytoplasm)

20478. YIL018W folding into c (YIL018W_folding_c)
   YIL018W_peptide → YIL018W_folding  (cytoplasm)

20479. YIL018W Misfolding (YIL018W_misfold_c)
   YIL018W_folding → YIL018W_misfolding  (cytoplasm)

20480. YIL018W Misfolding (YIL018W_degradation_misfolding_c)
   YIL018W_misfolding → YIL018W_subunit  (cytoplasm)

20481. r_YIL018W_subunit_degradation
   330 H2O + 330 ATP + YIL018W_subunit → 330 H+ + 330 phosphate + 8 L-glutamate + 3 L-methionine + 23 L-alanine + 8 L-glutamine + 330 ADP + 9 L-aspartate + 35 L-glycine + 26 L-arginine + 11 L-asparagine + 15 L-serine + 10 L-histidine + 18 L-isoleucine + 11 L-proline + 10 L-threonine + L-tryptophan + 7 L-tyrosine + 16 L-leucine + 19 L-lysine + 5 L-phenylalanine + 20 L-valine  (cytoplasm)

20482. YIL035C folding into c (YIL035C_folding_c)
   YIL035C_peptide → YIL035C_folding  (cytoplasm)

20483. YIL035C Misfolding (YIL035C_misfold_c)
   YIL035C_folding → YIL035C_misfolding  (cytoplasm)

20484. YIL035C Misfolding (YIL035C_degradation_misfolding_c)
   YIL035C_misfolding → YIL035C_subunit  (cytoplasm)

20485. r_YIL035C_subunit_degradation
   483 H2O + 483 ATP + YIL035C_subunit → 483 H+ + 483 phosphate + 25 L-glutamate + 13 L-methionine + 10 L-alanine + 10 L-glutamine + 483 ADP + 29 L-aspartate + 13 L-glycine + 20 L-arginine + 19 L-asparagine + 14 L-serine + 2 L-cysteine + 13 L-histidine + 30 L-isoleucine + 16 L-proline + 17 L-threonine + 7 L-tryptophan + 22 L-tyrosine + 32 L-leucine + 38 L-lysine + 20 L-phenylalanine + 23 L-valine  (cytoplasm)

20486. YIL052C folding into c (YIL052C_folding_c)
   YIL052C_peptide → YIL052C_folding  (cytoplasm)

20487. YIL052C Misfolding (YIL052C_misfold_c)
   YIL052C_folding → YIL052C_misfolding  (cytoplasm)

20488. YIL052C Misfolding (YIL052C_degradation_misfolding_c)
   YIL052C_misfolding → YIL052C_subunit  (cytoplasm)

20489. r_YIL052C_subunit_degradation
   157 H2O + 157 ATP + YIL052C_subunit → 157 H+ + 157 phosphate + 6 L-glutamate + 2 L-methionine + 10 L-alanine + 6 L-glutamine + 157 ADP + L-aspartate + 7 L-glycine + 13 L-arginine + 4 L-asparagine + 8 L-serine + 4 L-cysteine + 2 L-histidine + 6 L-isoleucine + 4 L-proline + 9 L-threonine + 3 L-tyrosine + 5 L-leucine + 19 L-lysine + 2 L-phenylalanine + 11 L-valine  (cytoplasm)

20490. YIL069C folding into c (YIL069C_folding_c)
   YIL069C_peptide → YIL069C_folding  (cytoplasm)

20491. YIL069C Misfolding (YIL069C_misfold_c)
   YIL069C_folding → YIL069C_misfolding  (cytoplasm)

20492. YIL069C Misfolding (YIL069C_degradation_misfolding_c)
   YIL069C_misfolding → YIL069C_subunit  (cytoplasm)

20493. r_YIL069C_subunit_degradation
   175 H2O + 175 ATP + YIL069C_subunit → 175 H+ + 175 phosphate + 8 L-glutamate + 2 L-methionine + 13 L-alanine + 5 L-glutamine + 175 ADP + 6 L-aspartate + 9 L-glycine + 14 L-arginine + 6 L-asparagine + 7 L-serine + L-histidine + 3 L-isoleucine + 3 L-proline + 5 L-threonine + 4 L-tyrosine + 9 L-leucine + 19 L-lysine + 7 L-phenylalanine + 15 L-valine  (cytoplasm)

20494. YIL075C folding into c (YIL075C_folding_c)
   YIL075C_peptide → YIL075C_folding  (cytoplasm)

20495. YIL075C Misfolding (YIL075C_misfold_c)
   YIL075C_folding → YIL075C_misfolding  (cytoplasm)

20496. YIL075C Misfolding (YIL075C_degradation_misfolding_c)
   YIL075C_misfolding → YIL075C_subunit  (cytoplasm)

20497. r_YIL075C_subunit_degradation
   1228 H2O + 1228 ATP + YIL075C_subunit → 1228 H+ + 1228 phosphate + 60 L-glutamate + 22 L-methionine + 88 L-alanine + 31 L-glutamine + 1228 ADP + 58 L-aspartate + 60 L-glycine + 33 L-arginine + 52 L-asparagine + 68 L-serine + 8 L-cysteine + 12 L-histidine + 55 L-isoleucine + 28 L-proline + 56 L-threonine + 5 L-tryptophan + 34 L-tyrosine + 104 L-leucine + 75 L-lysine + 38 L-phenylalanine + 59 L-valine  (cytoplasm)

20498. YIL133C folding into c (YIL133C_folding_c)
   YIL133C_peptide → YIL133C_folding  (cytoplasm)

20499. YIL133C Misfolding (YIL133C_misfold_c)
   YIL133C_folding → YIL133C_misfolding  (cytoplasm)

20500. YIL133C Misfolding (YIL133C_degradation_misfolding_c)
   YIL133C_misfolding → YIL133C_subunit  (cytoplasm)

20501. r_YIL133C_subunit_degradation
   258 H2O + 258 ATP + YIL133C_subunit → 258 H+ + 258 phosphate + 10 L-glutamate + 3 L-methionine + 24 L-alanine + 4 L-glutamine + 258 ADP + 5 L-aspartate + 13 L-glycine + 16 L-arginine + 5 L-asparagine + 11 L-serine + 4 L-histidine + 5 L-isoleucine + 8 L-proline + 8 L-threonine + L-tryptophan + 8 L-tyrosine + 18 L-leucine + 26 L-lysine + 9 L-phenylalanine + 22 L-valine  (cytoplasm)

20502. YIR012W folding into c (YIR012W_folding_c)
   YIR012W_peptide → YIR012W_folding  (cytoplasm)

20503. YIR012W Misfolding (YIR012W_misfold_c)
   YIR012W_folding → YIR012W_misfolding  (cytoplasm)

20504. YIR012W Misfolding (YIR012W_degradation_misfolding_c)
   YIR012W_misfolding → YIR012W_subunit  (cytoplasm)

20505. r_YIR012W_subunit_degradation
   560 H2O + 560 ATP + YIR012W_subunit → 560 H+ + 560 phosphate + 38 L-glutamate + 13 L-methionine + 24 L-alanine + 20 L-glutamine + 560 ADP + 27 L-aspartate + 37 L-glycine + 5 L-arginine + 22 L-asparagine + 32 L-serine + 11 L-cysteine + 12 L-histidine + 23 L-isoleucine + 13 L-proline + 30 L-threonine + 8 L-tryptophan + 5 L-tyrosine + 38 L-leucine + 18 L-lysine + 20 L-phenylalanine + 36 L-valine  (cytoplasm)

20506. YJL001W folding into c (YJL001W_folding_c)
   YJL001W_peptide → YJL001W_folding  (cytoplasm)

20507. YJL001W Misfolding (YJL001W_misfold_c)
   YJL001W_folding → YJL001W_misfolding  (cytoplasm)

20508. YJL001W Misfolding (YJL001W_degradation_misfolding_c)
   YJL001W_misfolding → YJL001W_subunit  (cytoplasm)

20509. r_YJL001W_subunit_degradation
   279 H2O + 279 ATP + YJL001W_subunit → 279 H+ + 279 phosphate + 12 L-glutamate + 5 L-methionine + 17 L-alanine + 6 L-glutamine + 279 ADP + 14 L-aspartate + 20 L-glycine + 8 L-arginine + 8 L-asparagine + 16 L-serine + 4 L-cysteine + 4 L-histidine + 17 L-isoleucine + 4 L-proline + 17 L-threonine + 2 L-tryptophan + 12 L-tyrosine + 14 L-leucine + 14 L-lysine + 6 L-phenylalanine + 16 L-valine  (cytoplasm)

20510. YJL122W folding into c (YJL122W_folding_c)
   YJL122W_peptide → YJL122W_folding  (cytoplasm)

20511. YJL122W Misfolding (YJL122W_misfold_c)
   YJL122W_folding → YJL122W_misfolding  (cytoplasm)

20512. YJL122W Misfolding (YJL122W_degradation_misfolding_c)
   YJL122W_misfolding → YJL122W_subunit  (cytoplasm)

20513. r_YJL122W_subunit_degradation
   227 H2O + 227 ATP + YJL122W_subunit → 227 H+ + 227 phosphate + 10 L-glutamate + 3 L-methionine + 13 L-alanine + 7 L-glutamine + 227 ADP + 8 L-aspartate + 9 L-glycine + 9 L-arginine + 12 L-asparagine + 21 L-serine + 3 L-histidine + 8 L-isoleucine + 6 L-proline + 11 L-threonine + L-tryptophan + 2 L-tyrosine + 19 L-leucine + 23 L-lysine + 3 L-phenylalanine + 8 L-valine  (cytoplasm)

20514. YJL136C folding into c (YJL136C_folding_c)
   YJL136C_peptide → YJL136C_folding  (cytoplasm)

20515. YJL136C Misfolding (YJL136C_misfold_c)
   YJL136C_folding → YJL136C_misfolding  (cytoplasm)

20516. YJL136C Misfolding (YJL136C_degradation_misfolding_c)
   YJL136C_misfolding → YJL136C_subunit  (cytoplasm)

20517. r_YJL136C_subunit_degradation
   113 H2O + 113 ATP + YJL136C_subunit → 113 H+ + 113 phosphate + 6 L-glutamate + 2 L-methionine + 7 L-alanine + 3 L-glutamine + 113 ADP + 7 L-aspartate + 6 L-glycine + 7 L-arginine + 6 L-asparagine + 8 L-serine + L-cysteine + L-histidine + 5 L-isoleucine + 2 L-proline + 2 L-threonine + L-tryptophan + 5 L-tyrosine + 7 L-leucine + 5 L-lysine + 7 L-valine  (cytoplasm)

20518. YJL177W folding into c (YJL177W_folding_c)
   YJL177W_peptide → YJL177W_folding  (cytoplasm)

20519. YJL177W Misfolding (YJL177W_misfold_c)
   YJL177W_folding → YJL177W_misfolding  (cytoplasm)

20520. YJL177W Misfolding (YJL177W_degradation_misfolding_c)
   YJL177W_misfolding → YJL177W_subunit  (cytoplasm)

20521. r_YJL177W_subunit_degradation
   239 H2O + 239 ATP + YJL177W_subunit → 239 H+ + 239 phosphate + 10 L-glutamate + 2 L-methionine + 27 L-alanine + 12 L-glutamine + 239 ADP + 3 L-aspartate + 10 L-glycine + 19 L-arginine + 8 L-asparagine + 14 L-serine + 4 L-histidine + 8 L-isoleucine + 5 L-proline + 11 L-threonine + 2 L-tryptophan + 6 L-tyrosine + 10 L-leucine + 17 L-lysine + 5 L-phenylalanine + 12 L-valine  (cytoplasm)

20522. YJL189W folding into c (YJL189W_folding_c)
   YJL189W_peptide → YJL189W_folding  (cytoplasm)

20523. YJL189W Misfolding (YJL189W_misfold_c)
   YJL189W_folding → YJL189W_misfolding  (cytoplasm)

20524. YJL189W Misfolding (YJL189W_degradation_misfolding_c)
   YJL189W_misfolding → YJL189W_subunit  (cytoplasm)

20525. r_YJL189W_subunit_degradation
   66 H2O + 66 ATP + YJL189W_subunit → 66 H+ + 66 phosphate + 4 L-methionine + 5 L-alanine + 4 L-glutamine + 66 ADP + 9 L-arginine + 6 L-asparagine + L-serine + 4 L-isoleucine + 2 L-proline + 3 L-threonine + 2 L-tryptophan + L-tyrosine + 2 L-leucine + 8 L-lysine + L-phenylalanine  (cytoplasm)

20526. YJL190C folding into c (YJL190C_folding_c)
   YJL190C_peptide → YJL190C_folding  (cytoplasm)

20527. YJL190C Misfolding (YJL190C_misfold_c)
   YJL190C_folding → YJL190C_misfolding  (cytoplasm)

20528. YJL190C Misfolding (YJL190C_degradation_misfolding_c)
   YJL190C_misfolding → YJL190C_subunit  (cytoplasm)

20529. r_YJL190C_subunit_degradation
   169 H2O + 169 ATP + YJL190C_subunit → 169 H+ + 169 phosphate + 6 L-glutamate + 4 L-methionine + 8 L-alanine + 5 L-glutamine + 169 ADP + 5 L-aspartate + 11 L-glycine + 9 L-arginine + 7 L-asparagine + 8 L-serine + L-cysteine + 4 L-histidine + 13 L-isoleucine + 3 L-proline + 5 L-threonine + L-tryptophan + 4 L-tyrosine + 10 L-leucine + 11 L-lysine + 5 L-phenylalanine + 11 L-valine  (cytoplasm)

20530. YJL191W folding into c (YJL191W_folding_c)
   YJL191W_peptide → YJL191W_folding  (cytoplasm)

20531. YJL191W Misfolding (YJL191W_misfold_c)
   YJL191W_folding → YJL191W_misfolding  (cytoplasm)

20532. YJL191W Misfolding (YJL191W_degradation_misfolding_c)
   YJL191W_misfolding → YJL191W_subunit  (cytoplasm)

20533. r_YJL191W_subunit_degradation
   179 H2O + 179 ATP + YJL191W_subunit → 179 H+ + 179 phosphate + 4 L-glutamate + 4 L-methionine + 18 L-alanine + 4 L-glutamine + 179 ADP + 9 L-aspartate + 15 L-glycine + 15 L-arginine + 3 L-asparagine + 8 L-serine + L-cysteine + 2 L-histidine + 6 L-isoleucine + 5 L-proline + 11 L-threonine + 2 L-tyrosine + 7 L-leucine + 9 L-lysine + 3 L-phenylalanine + 13 L-valine  (cytoplasm)

20534. YJR094W_A folding into c (YJR094W_A_folding_c)
   YJR094W_A_peptide → YJR094W_A_folding  (cytoplasm)

20535. YJR094W_A Misfolding (YJR094W_A_misfold_c)
   YJR094W_A_folding → YJR094W_A_misfolding  (cytoplasm)

20536. YJR094W_A Misfolding (YJR094W_A_degradation_misfolding_c)
   YJR094W_A_misfolding → YJR094W_A_subunit  (cytoplasm)

20537. r_YJR094W_A_subunit_degradation
   119 H2O + 119 ATP + YJR094W_A_subunit → 119 H+ + 119 phosphate + 3 L-glutamate + 3 L-methionine + 11 L-alanine + 3 L-glutamine + 119 ADP + L-aspartate + 9 L-glycine + 10 L-arginine + 6 L-serine + 5 L-cysteine + L-histidine + 4 L-isoleucine + 9 L-threonine + L-tryptophan + 4 L-tyrosine + 3 L-leucine + 11 L-lysine + L-phenylalanine + 8 L-valine  (cytoplasm)

20538. YJR123W folding into c (YJR123W_folding_c)
   YJR123W_peptide → YJR123W_folding  (cytoplasm)

20539. YJR123W Misfolding (YJR123W_misfold_c)
   YJR123W_folding → YJR123W_misfolding  (cytoplasm)

20540. YJR123W Misfolding (YJR123W_degradation_misfolding_c)
   YJR123W_misfolding → YJR123W_subunit  (cytoplasm)

20541. r_YJR123W_subunit_degradation
   292 H2O + 292 ATP + YJR123W_subunit → 292 H+ + 292 phosphate + 20 L-glutamate + 4 L-methionine + 24 L-alanine + 11 L-glutamine + 292 ADP + 10 L-aspartate + 10 L-glycine + 17 L-arginine + 13 L-asparagine + 9 L-serine + L-cysteine + 2 L-histidine + 17 L-isoleucine + 9 L-proline + 16 L-threonine + L-tryptophan + 3 L-tyrosine + 14 L-leucine + 15 L-lysine + 7 L-phenylalanine + 23 L-valine  (cytoplasm)

20542. YJR145C folding into c (YJR145C_folding_c)
   YJR145C_peptide → YJR145C_folding  (cytoplasm)

20543. YJR145C Misfolding (YJR145C_misfold_c)
   YJR145C_folding → YJR145C_misfolding  (cytoplasm)

20544. YJR145C Misfolding (YJR145C_degradation_misfolding_c)
   YJR145C_misfolding → YJR145C_subunit  (cytoplasm)

20545. r_YJR145C_subunit_degradation
   339 H2O + 339 ATP + YJR145C_subunit → 339 H+ + 339 phosphate + 9 L-glutamate + 4 L-methionine + 15 L-alanine + 5 L-glutamine + 339 ADP + 18 L-aspartate + 24 L-glycine + 22 L-arginine + 10 L-asparagine + 8 L-serine + L-cysteine + 10 L-histidine + 16 L-isoleucine + 12 L-proline + 14 L-threonine + L-tryptophan + 9 L-tyrosine + 25 L-leucine + 27 L-lysine + 9 L-phenylalanine + 23 L-valine  (cytoplasm)

20546. YKL006W folding into c (YKL006W_folding_c)
   YKL006W_peptide → YKL006W_folding  (cytoplasm)

20547. YKL006W Misfolding (YKL006W_misfold_c)
   YKL006W_folding → YKL006W_misfolding  (cytoplasm)

20548. YKL006W Misfolding (YKL006W_degradation_misfolding_c)
   YKL006W_misfolding → YKL006W_subunit  (cytoplasm)

20549. r_YKL006W_subunit_degradation
   179 H2O + 179 ATP + YKL006W_subunit → 179 H+ + 179 phosphate + 5 L-glutamate + 3 L-methionine + 22 L-alanine + 7 L-glutamine + 179 ADP + 4 L-aspartate + 7 L-glycine + 11 L-arginine + 2 L-asparagine + 7 L-serine + L-cysteine + 8 L-isoleucine + 4 L-proline + 7 L-threonine + 4 L-tryptophan + L-tyrosine + 11 L-leucine + 17 L-lysine + 3 L-phenylalanine + 15 L-valine  (cytoplasm)

20550. YKL143W folding into c (YKL143W_folding_c)
   YKL143W_peptide → YKL143W_folding  (cytoplasm)

20551. YKL143W Misfolding (YKL143W_misfold_c)
   YKL143W_folding → YKL143W_misfolding  (cytoplasm)

20552. YKL143W Misfolding (YKL143W_degradation_misfolding_c)
   YKL143W_misfolding → YKL143W_subunit  (cytoplasm)

20553. r_YKL143W_subunit_degradation
   601 H2O + 601 ATP + YKL143W_subunit → 601 H+ + 601 phosphate + 60 L-glutamate + 10 L-methionine + 24 L-alanine + 20 L-glutamine + 601 ADP + 53 L-aspartate + 20 L-glycine + 22 L-arginine + 26 L-asparagine + 37 L-serine + 7 L-histidine + 19 L-isoleucine + 16 L-proline + 13 L-threonine + L-tryptophan + 16 L-tyrosine + 32 L-leucine + 44 L-lysine + 19 L-phenylalanine + 25 L-valine  (cytoplasm)

20554. YKL145W folding into c (YKL145W_folding_c)
   YKL145W_peptide → YKL145W_folding  (cytoplasm)

20555. YKL145W Misfolding (YKL145W_misfold_c)
   YKL145W_folding → YKL145W_misfolding  (cytoplasm)

20556. YKL145W Misfolding (YKL145W_degradation_misfolding_c)
   YKL145W_misfolding → YKL145W_subunit  (cytoplasm)

20557. r_YKL145W_subunit_degradation
   607 H2O + 607 ATP + YKL145W_subunit → 607 H+ + 607 phosphate + 38 L-glutamate + 13 L-methionine + 32 L-alanine + 12 L-glutamine + 607 ADP + 40 L-aspartate + 36 L-glycine + 33 L-arginine + 19 L-asparagine + 26 L-serine + 6 L-cysteine + 3 L-histidine + 29 L-isoleucine + 26 L-proline + 26 L-threonine + 3 L-tryptophan + 11 L-tyrosine + 35 L-leucine + 36 L-lysine + 14 L-phenylalanine + 30 L-valine  (cytoplasm)

20558. YKL156W folding into c (YKL156W_folding_c)
   YKL156W_peptide → YKL156W_folding  (cytoplasm)

20559. YKL156W Misfolding (YKL156W_misfold_c)
   YKL156W_folding → YKL156W_misfolding  (cytoplasm)

20560. YKL156W Misfolding (YKL156W_degradation_misfolding_c)
   YKL156W_misfolding → YKL156W_subunit  (cytoplasm)

20561. r_YKL156W_subunit_degradation
   106 H2O + 106 ATP + YKL156W_subunit → 106 H+ + 106 phosphate + 3 L-glutamate + 2 L-methionine + 6 L-alanine + 3 L-glutamine + 106 ADP + 2 L-aspartate + 5 L-glycine + 4 L-arginine + L-asparagine + 7 L-serine + 5 L-cysteine + 3 L-histidine + 2 L-isoleucine + 4 L-proline + 10 L-threonine + L-tyrosine + 9 L-leucine + 7 L-lysine + 3 L-phenylalanine + 6 L-valine  (cytoplasm)

20562. YKL180W folding into c (YKL180W_folding_c)
   YKL180W_peptide → YKL180W_folding  (cytoplasm)

20563. YKL180W Misfolding (YKL180W_misfold_c)
   YKL180W_folding → YKL180W_misfolding  (cytoplasm)

20564. YKL180W Misfolding (YKL180W_degradation_misfolding_c)
   YKL180W_misfolding → YKL180W_subunit  (cytoplasm)

20565. r_YKL180W_subunit_degradation
   239 H2O + 239 ATP + YKL180W_subunit → 239 H+ + 239 phosphate + 11 L-glutamate + 2 L-methionine + 28 L-alanine + 12 L-glutamine + 239 ADP + 2 L-aspartate + 10 L-glycine + 19 L-arginine + 8 L-asparagine + 13 L-serine + 4 L-histidine + 8 L-isoleucine + 5 L-proline + 11 L-threonine + 2 L-tryptophan + 6 L-tyrosine + 10 L-leucine + 17 L-lysine + 5 L-phenylalanine + 12 L-valine  (cytoplasm)

20566. YKR057W folding into c (YKR057W_folding_c)
   YKR057W_peptide → YKR057W_folding  (cytoplasm)

20567. YKR057W Misfolding (YKR057W_misfold_c)
   YKR057W_folding → YKR057W_misfolding  (cytoplasm)

20568. YKR057W Misfolding (YKR057W_degradation_misfolding_c)
   YKR057W_misfolding → YKR057W_subunit  (cytoplasm)

20569. r_YKR057W_subunit_degradation
   113 H2O + 113 ATP + YKR057W_subunit → 113 H+ + 113 phosphate + 6 L-glutamate + 2 L-methionine + 7 L-alanine + 3 L-glutamine + 113 ADP + 7 L-aspartate + 6 L-glycine + 7 L-arginine + 6 L-asparagine + 8 L-serine + L-cysteine + L-histidine + 4 L-isoleucine + 2 L-proline + 2 L-threonine + L-tryptophan + 5 L-tyrosine + 7 L-leucine + 5 L-lysine + 8 L-valine  (cytoplasm)

20570. YLL024C_Post_translation_PSTA_sec_RAC_complex
   YLL024C_peptide → YLL024C_translocate_1  (cytoplasm)

20571. YLL024C_Post_translation_PSTA_sec_Ssa1_Ydj1_Snl1_complex
   H2O + ATP + YLL024C_translocate_1 → H+ + phosphate + ADP + YLL024C_translocate_2  (cytoplasm)

20572. YLL024C_Post_translation_PSTA_sec_SEC61SEC63C_complex
   YLL024C_translocate_2 → YLL024C_translocate_3  (cytoplasm)

20573. YLL045C folding into c (YLL045C_folding_c)
   YLL045C_peptide → YLL045C_folding  (cytoplasm)

20574. YLL045C Misfolding (YLL045C_misfold_c)
   YLL045C_folding → YLL045C_misfolding  (cytoplasm)

20575. YLL045C Misfolding (YLL045C_degradation_misfolding_c)
   YLL045C_misfolding → YLL045C_subunit  (cytoplasm)

20576. r_YLL045C_subunit_degradation
   332 H2O + 332 ATP + YLL045C_subunit → 332 H+ + 332 phosphate + 13 L-glutamate + 4 L-methionine + 35 L-alanine + 9 L-glutamine + 332 ADP + 10 L-aspartate + 13 L-glycine + 11 L-arginine + 12 L-asparagine + 12 L-serine + L-cysteine + 3 L-histidine + 12 L-isoleucine + 15 L-proline + 14 L-threonine + 2 L-tryptophan + 8 L-tyrosine + 21 L-leucine + 37 L-lysine + 7 L-phenylalanine + 18 L-valine  (cytoplasm)

20577. YLR009W folding into c (YLR009W_folding_c)
   YLR009W_peptide → YLR009W_folding  (cytoplasm)

20578. YLR009W Misfolding (YLR009W_misfold_c)
   YLR009W_folding → YLR009W_misfolding  (cytoplasm)

20579. YLR009W Misfolding (YLR009W_degradation_misfolding_c)
   YLR009W_misfolding → YLR009W_subunit  (cytoplasm)

20580. r_YLR009W_subunit_degradation
   258 H2O + 258 ATP + YLR009W_subunit → 258 H+ + 258 phosphate + 29 L-glutamate + 6 L-methionine + 15 L-alanine + 8 L-glutamine + 258 ADP + 7 L-aspartate + 4 L-glycine + 26 L-arginine + 9 L-asparagine + 9 L-serine + 5 L-cysteine + 3 L-histidine + 9 L-isoleucine + 5 L-proline + 6 L-threonine + L-tryptophan + 4 L-tyrosine + 13 L-leucine + 23 L-lysine + 10 L-phenylalanine + 8 L-valine  (cytoplasm)

20581. YLR022C folding into c (YLR022C_folding_c)
   YLR022C_peptide → YLR022C_folding  (cytoplasm)

20582. YLR022C Misfolding (YLR022C_misfold_c)
   YLR022C_folding → YLR022C_misfolding  (cytoplasm)

20583. YLR022C Misfolding (YLR022C_degradation_misfolding_c)
   YLR022C_misfolding → YLR022C_subunit  (cytoplasm)

20584. r_YLR022C_subunit_degradation
   325 H2O + 325 ATP + YLR022C_subunit → 325 H+ + 325 phosphate + 17 L-glutamate + 10 L-methionine + 12 L-alanine + 14 L-glutamine + 325 ADP + 12 L-aspartate + 8 L-glycine + 9 L-arginine + 14 L-asparagine + 14 L-serine + 5 L-cysteine + 4 L-histidine + 21 L-isoleucine + 14 L-proline + 12 L-threonine + L-tryptophan + 4 L-tyrosine + 24 L-leucine + 30 L-lysine + 4 L-phenylalanine + 22 L-valine  (cytoplasm)

20585. YLR029C folding into c (YLR029C_folding_c)
   YLR029C_peptide → YLR029C_folding  (cytoplasm)

20586. YLR029C Misfolding (YLR029C_misfold_c)
   YLR029C_folding → YLR029C_misfolding  (cytoplasm)

20587. YLR029C Misfolding (YLR029C_degradation_misfolding_c)
   YLR029C_misfolding → YLR029C_subunit  (cytoplasm)

20588. r_YLR029C_subunit_degradation
   265 H2O + 265 ATP + YLR029C_subunit → 265 H+ + 265 phosphate + 8 L-glutamate + 2 L-methionine + 15 L-alanine + 10 L-glutamine + 265 ADP + 6 L-aspartate + 13 L-glycine + 33 L-arginine + 12 L-asparagine + 6 L-serine + L-cysteine + 5 L-histidine + 6 L-isoleucine + 7 L-proline + 10 L-threonine + 5 L-tryptophan + 12 L-tyrosine + 13 L-leucine + 22 L-lysine + 4 L-phenylalanine + 15 L-valine  (cytoplasm)

20589. YLR048W folding into c (YLR048W_folding_c)
   YLR048W_peptide → YLR048W_folding  (cytoplasm)

20590. YLR048W Misfolding (YLR048W_misfold_c)
   YLR048W_folding → YLR048W_misfolding  (cytoplasm)

20591. YLR048W Misfolding (YLR048W_degradation_misfolding_c)
   YLR048W_misfolding → YLR048W_subunit  (cytoplasm)

20592. r_YLR048W_subunit_degradation
   327 H2O + 327 ATP + YLR048W_subunit → 327 H+ + 327 phosphate + 27 L-glutamate + 3 L-methionine + 32 L-alanine + 8 L-glutamine + 327 ADP + 12 L-aspartate + 12 L-glycine + 15 L-arginine + 12 L-asparagine + 10 L-serine + L-cysteine + 5 L-histidine + 15 L-isoleucine + 16 L-proline + 15 L-threonine + 5 L-tryptophan + 7 L-tyrosine + 20 L-leucine + 7 L-lysine + 8 L-phenylalanine + 23 L-valine  (cytoplasm)

20593. YLR061W folding into c (YLR061W_folding_c)
   YLR061W_peptide → YLR061W_folding  (cytoplasm)

20594. YLR061W Misfolding (YLR061W_misfold_c)
   YLR061W_folding → YLR061W_misfolding  (cytoplasm)

20595. YLR061W Misfolding (YLR061W_degradation_misfolding_c)
   YLR061W_misfolding → YLR061W_subunit  (cytoplasm)

20596. r_YLR061W_subunit_degradation
   157 H2O + 157 ATP + YLR061W_subunit → 157 H+ + 157 phosphate + 11 L-glutamate + 2 L-methionine + 8 L-alanine + 3 L-glutamine + 157 ADP + 7 L-aspartate + 6 L-glycine + 4 L-arginine + 6 L-asparagine + 7 L-serine + L-histidine + 4 L-isoleucine + 4 L-proline + 13 L-threonine + L-tryptophan + 7 L-tyrosine + 7 L-leucine + 13 L-lysine + 5 L-phenylalanine + 13 L-valine  (cytoplasm)

20597. YLR074C folding into c (YLR074C_folding_c)
   YLR074C_peptide → YLR074C_folding  (cytoplasm)

20598. YLR074C Misfolding (YLR074C_misfold_c)
   YLR074C_folding → YLR074C_misfolding  (cytoplasm)

20599. YLR074C Misfolding (YLR074C_degradation_misfolding_c)
   YLR074C_misfolding → YLR074C_subunit  (cytoplasm)

20600. r_YLR074C_subunit_degradation
   215 H2O + 215 ATP + YLR074C_subunit → 215 H+ + 215 phosphate + 14 L-glutamate + 3 L-methionine + 18 L-alanine + 6 L-glutamine + 215 ADP + 7 L-aspartate + 7 L-glycine + 9 L-arginine + 8 L-asparagine + 10 L-serine + 2 L-cysteine + 5 L-histidine + 4 L-isoleucine + 6 L-proline + 16 L-threonine + L-tryptophan + 7 L-tyrosine + 17 L-leucine + 16 L-lysine + L-phenylalanine + 10 L-valine  (cytoplasm)

20601. YLR075W folding into c (YLR075W_folding_c)
   YLR075W_peptide → YLR075W_folding  (cytoplasm)

20602. YLR075W Misfolding (YLR075W_misfold_c)
   YLR075W_folding → YLR075W_misfolding  (cytoplasm)

20603. YLR075W Misfolding (YLR075W_degradation_misfolding_c)
   YLR075W_misfolding → YLR075W_subunit  (cytoplasm)

20604. r_YLR075W_subunit_degradation
   287 H2O + 287 ATP + YLR075W_subunit → 287 H+ + 287 phosphate + 12 L-glutamate + 5 L-methionine + 20 L-alanine + 8 L-glutamine + 287 ADP + 11 L-aspartate + 14 L-glycine + 22 L-arginine + 9 L-asparagine + 12 L-serine + 4 L-cysteine + 5 L-histidine + 10 L-isoleucine + 10 L-proline + 5 L-threonine + 2 L-tryptophan + 9 L-tyrosine + 17 L-leucine + 22 L-lysine + 10 L-phenylalanine + 15 L-valine  (cytoplasm)

20605. YLR185W folding into c (YLR185W_folding_c)
   YLR185W_peptide → YLR185W_folding  (cytoplasm)

20606. YLR185W Misfolding (YLR185W_misfold_c)
   YLR185W_folding → YLR185W_misfolding  (cytoplasm)

20607. YLR185W Misfolding (YLR185W_degradation_misfolding_c)
   YLR185W_misfolding → YLR185W_subunit  (cytoplasm)

20608. r_YLR185W_subunit_degradation
   114 H2O + 114 ATP + YLR185W_subunit → 114 H+ + 114 phosphate + 3 L-methionine + 7 L-alanine + 2 L-glutamine + 114 ADP + 10 L-glycine + 11 L-arginine + 4 L-asparagine + 10 L-serine + 4 L-cysteine + 5 L-histidine + 2 L-proline + 8 L-threonine + L-tryptophan + 3 L-tyrosine + 2 L-leucine + 11 L-lysine + 4 L-phenylalanine + 2 L-valine  (cytoplasm)

20609. YLR264W folding into c (YLR264W_folding_c)
   YLR264W_peptide → YLR264W_folding  (cytoplasm)

20610. YLR264W Misfolding (YLR264W_misfold_c)
   YLR264W_folding → YLR264W_misfolding  (cytoplasm)

20611. YLR264W Misfolding (YLR264W_degradation_misfolding_c)
   YLR264W_misfolding → YLR264W_subunit  (cytoplasm)

20612. r_YLR264W_subunit_degradation
   87 H2O + 87 ATP + YLR264W_subunit → 87 H+ + 87 phosphate + 6 L-glutamate + 3 L-methionine + 2 L-alanine + L-glutamine + 87 ADP + 3 L-aspartate + 5 L-glycine + 10 L-arginine + 2 L-asparagine + 4 L-serine + 3 L-isoleucine + 2 L-proline + 6 L-threonine + 6 L-leucine + 4 L-lysine + L-phenylalanine + 10 L-valine  (cytoplasm)

20613. YLR287C_A folding into c (YLR287C_A_folding_c)
   YLR287C_A_peptide → YLR287C_A_folding  (cytoplasm)

20614. YLR287C_A Misfolding (YLR287C_A_misfold_c)
   YLR287C_A_folding → YLR287C_A_misfolding  (cytoplasm)

20615. YLR287C_A Misfolding (YLR287C_A_degradation_misfolding_c)
   YLR287C_A_misfolding → YLR287C_A_subunit  (cytoplasm)

20616. r_YLR287C_A_subunit_degradation
   81 H2O + 81 ATP + YLR287C_A_subunit → 81 H+ + 81 phosphate + 2 L-glutamate + 3 L-methionine + 4 L-alanine + 2 L-glutamine + 81 ADP + 5 L-glycine + 7 L-arginine + 3 L-asparagine + 3 L-serine + L-histidine + 5 L-proline + 4 L-threonine + 2 L-tyrosine + 4 L-leucine + 11 L-lysine + L-phenylalanine + 7 L-valine  (cytoplasm)

20617. YLR325C folding into c (YLR325C_folding_c)
   YLR325C_peptide → YLR325C_folding  (cytoplasm)

20618. YLR325C Misfolding (YLR325C_misfold_c)
   YLR325C_folding → YLR325C_misfolding  (cytoplasm)

20619. YLR325C Misfolding (YLR325C_degradation_misfolding_c)
   YLR325C_misfolding → YLR325C_subunit  (cytoplasm)

20620. r_YLR325C_subunit_degradation
   101 H2O + 101 ATP + YLR325C_subunit → 101 H+ + 101 phosphate + 2 L-glutamate + 2 L-methionine + 6 L-alanine + 3 L-glutamine + 101 ADP + 3 L-aspartate + 3 L-glycine + 6 L-arginine + 4 L-asparagine + 4 L-serine + 5 L-isoleucine + 3 L-proline + 7 L-threonine + L-tyrosine + 9 L-leucine + 13 L-lysine + 3 L-phenylalanine + 5 L-valine  (cytoplasm)

20621. YLR333C folding into c (YLR333C_folding_c)
   YLR333C_peptide → YLR333C_folding  (cytoplasm)

20622. YLR333C Misfolding (YLR333C_misfold_c)
   YLR333C_folding → YLR333C_misfolding  (cytoplasm)

20623. YLR333C Misfolding (YLR333C_degradation_misfolding_c)
   YLR333C_misfolding → YLR333C_subunit  (cytoplasm)

20624. r_YLR333C_subunit_degradation
   140 H2O + 140 ATP + YLR333C_subunit → 140 H+ + 140 phosphate + 5 L-glutamate + 3 L-methionine + 15 L-alanine + 5 L-glutamine + 140 ADP + 4 L-aspartate + 5 L-glycine + 7 L-arginine + 10 L-serine + 3 L-histidine + 8 L-isoleucine + 4 L-proline + 2 L-threonine + L-tryptophan + 4 L-tyrosine + 9 L-leucine + 18 L-lysine + 6 L-valine  (cytoplasm)

20625. YLR340W folding into c (YLR340W_folding_c)
   YLR340W_peptide → YLR340W_folding  (cytoplasm)

20626. YLR340W Misfolding (YLR340W_misfold_c)
   YLR340W_folding → YLR340W_misfolding  (cytoplasm)

20627. YLR340W Misfolding (YLR340W_degradation_misfolding_c)
   YLR340W_misfolding → YLR340W_subunit  (cytoplasm)

20628. r_YLR340W_subunit_degradation
   405 H2O + 405 ATP + YLR340W_subunit → 405 H+ + 405 phosphate + 27 L-glutamate + 7 L-methionine + 36 L-alanine + 6 L-glutamine + 405 ADP + 17 L-aspartate + 22 L-glycine + 13 L-arginine + 14 L-asparagine + 22 L-serine + 4 L-histidine + 18 L-isoleucine + 15 L-proline + 14 L-threonine + L-tryptophan + 9 L-tyrosine + 25 L-leucine + 15 L-lysine + 15 L-phenylalanine + 33 L-valine  (cytoplasm)

20629. YLR344W folding into c (YLR344W_folding_c)
   YLR344W_peptide → YLR344W_folding  (cytoplasm)

20630. YLR344W Misfolding (YLR344W_misfold_c)
   YLR344W_folding → YLR344W_misfolding  (cytoplasm)

20631. YLR344W Misfolding (YLR344W_degradation_misfolding_c)
   YLR344W_misfolding → YLR344W_subunit  (cytoplasm)